AGORA2 Enterococcus faecium 1141733: Selenoamino acid metabolism
Organism: Enterococcus faecium 1141733
4 reactions and 11 genes.

- H2O + selenomethionine ⇌ 2-Oxobutanoate + Methaneselenol + Ammonium in the cytosol. Cystathionine Gamma-Lyase (EC 4.4.1.1), encoded by 565659.3.3.peg.
- H2O + Se-Adenosylselenohomocysteine → Adenosine + Selenohomocysteine in the cytosol. Se-Adenosylselenohomocysteine Hydrolase (EC 3.3.1.1), encoded by WP_002300333.1 or EFSG_RS10230 or WP_002306614.1 or WP_002308201.1 or EFSG_RS06250 or WP_002320407.1.
- Selenohomocysteine + L-serine → H2O + Selenocystathionine in the cytosol. Selanocystathionine Beta-Synthase (EC 4.2.1.22), encoded by EFSG_RS06050.
- Selenophosphate + L-Seryl-tRNA(Sec) → H+ + phosphate + L-Selenocysteinyl-tRNA(Sec) in the cytosol. selenocysteine synthase (EC 2.9.1.1), encoded by EFSG_RS12355 or EFSG_RS07625 or WP_033606590.1.